Fructose and mannose metabolism in Clostridiales bacterium CIM:MAG 491 (metagenomic species pangenome msp_0725)
Subsystem of Gut microbiome atlas model msp_0725, a genome-scale metabolic model of Clostridiales bacterium CIM:MAG 491 (metagenomic species pangenome msp_0725). It holds 6 reactions.
The model file names no subsystems; reactions are grouped by the subsystem or pathway that their identifiers have in BiGG, VMH, KEGG or MetaCyc, so a group may be only a fragment of its pathway.

1. L-Fuculose-1-phosphate lactaldehyde-lyase, EC 4.1.2.17
   L-Fuculose1-phosphate <-> Glycerone-phosphate + L-Lactaldehyde  (cytosol)

2. Protein-N(pai)-phosphohistidine:sugar N(pai)-phosphotransferase, EC 2.7.1.69
   H+ + D-Mannose + Protein N-pros-phosphohistidine -> D-mannose-6-phosphate + Protein histidine  (cytosol)

3. D-Mannose 6-phosphate 1,6-phosphomutase, EC 5.4.2.8
   D-mannose-6-phosphate <-> D-Mannose1-phosphate  (cytosol)

4. GTP:alpha-D-mannose-1-phosphate guanylyltransferase, EC 2.7.7.13
   GTP + D-Mannose1-phosphate <-> PPi + GDP-mannose  (cytosol)

5. Protein-N(pai)-phosphohistidine:sugar N(pai)-phosphotransferase, EC 2.7.1.69
   H+ + D-Fructose + Protein N-pros-phosphohistidine -> D-fructose-1-phosphate + Protein histidine  (cytosol)

6. D-Fructose 1-phosphate D-glyceraldehyde-3-phosphate-lyase, EC 4.1.2.13
   D-fructose-1-phosphate -> Glycerone-phosphate + D-Glyceraldehyde  (cytosol)